# Microbial metabolism in diverse environments - Streptomyces nigra (part 1 of 2)
KEGG pathway snz01120
Organism: Streptomyces nigra (Prokaryotes > Bacteria > Actinomycetota > Streptomyces)
Projected from a reference pathway through KEGG orthologs, so not all of it need apply to this organism.
Only part of this genome's gene assignments is listed here.
Class: Pathway map

Pentose phosphate pathway (Pentose phosphate cycle) (module M00004, complete in this genome):
Step 1: beta-D-Glucose 6-phosphate <=> D-Glucono-1,5-lactone 6-phosphate. beta-D-Glucose 6-phosphate + NADP+ <=> D-Glucono-1,5-lactone 6-phosphate + NADPH + H+ (R02736, EC 1.1.1.363, 1.1.1.49). Catalysed by glucose-6-phosphate 1-dehydrogenase: DC008_07910, DC008_29120, DC008_33055. Alternatively: beta-D-Glucose 6-phosphate + NAD+ <=> D-Glucono-1,5-lactone 6-phosphate + NADH + H+ (R10907, EC 1.1.1.363). Catalysed by glucose-6-phosphate 1-dehydrogenase: DC008_07910, DC008_29120, DC008_33055.
Step 2: D-Glucono-1,5-lactone 6-phosphate <=> 6-Phospho-D-gluconate. D-Glucono-1,5-lactone 6-phosphate + H2O <=> 6-Phospho-D-gluconate (R02035, EC 3.1.1.31). Catalysed by 6-phosphogluconolactonase: pgl (DC008_07920); 6-phosphogluconolactonase: DC008_31315.
Step 3: 6-Phospho-D-gluconate <=> D-Ribulose 5-phosphate. 6-Phospho-D-gluconate + NADP+ <=> D-Ribulose 5-phosphate + CO2 + NADPH + H+ (R01528, EC 1.1.1.44). Catalysed by 6-phosphogluconate dehydrogenase: gnd (DC008_17575), gnd (DC008_29105), DC008_30445. Alternatively: 6-Phospho-D-gluconate + NAD+ <=> D-Ribulose 5-phosphate + CO2 + NADH + H+ (R10221, EC 1.1.1.343). Catalysed by 6-phosphogluconate dehydrogenase: gnd, DC008_30445.
Step 4: D-Ribulose 5-phosphate <=> D-Xylulose 5-phosphate (R01529, EC 5.1.3.1). Catalysed by ribulose-phosphate 3-epimerase: rpe (DC008_05360).
Step 5: From the product of step 3: D-Ribulose 5-phosphate <=> D-Ribose 5-phosphate. D-Ribose 5-phosphate <=> D-Ribulose 5-phosphate (R01056, EC 5.3.1.6). Catalysed by ribose 5-phosphate isomerase B: DC008_03305, DC008_11395.
Step 6: D-Ribose 5-phosphate + D-Xylulose 5-phosphate <=> Sedoheptulose 7-phosphate + D-Glyceraldehyde 3-phosphate. Sedoheptulose 7-phosphate + D-Glyceraldehyde 3-phosphate <=> D-Ribose 5-phosphate + D-Xylulose 5-phosphate (R01641, EC 2.2.1.1). Catalysed by transketolase: DC008_07900, DC008_28490, DC008_29130.
Step 7: Sedoheptulose 7-phosphate + D-Glyceraldehyde 3-phosphate <=> D-Erythrose 4-phosphate + D-Fructose 6-phosphate (R08575, EC 2.2.1.2). Catalysed by transaldolase: tal (DC008_07905), tal (DC008_29125).
Step 8: D-Erythrose 4-phosphate + D-Xylulose 5-phosphate <=> D-Fructose 6-phosphate + D-Glyceraldehyde 3-phosphate. D-Fructose 6-phosphate + D-Glyceraldehyde 3-phosphate <=> D-Erythrose 4-phosphate + D-Xylulose 5-phosphate (R01067, EC 2.2.1.1). Catalysed by transketolase: DC008_07900, DC008_28490, DC008_29130.
Step 9: D-Fructose 6-phosphate <=> alpha-D-Glucose 6-phosphate. alpha-D-Glucose 6-phosphate <=> D-Fructose 6-phosphate (R13199, EC 5.3.1.9). Catalysed by glucose-6-phosphate isomerase: DC008_07965, DC008_29110.
Step 10: alpha-D-Glucose 6-phosphate <=> beta-D-Glucose 6-phosphate (R02739, EC 5.3.1.9). Catalysed by glucose-6-phosphate isomerase: DC008_07965, DC008_29110.

Ectoine biosynthesis, aspartate => ectoine (module M00033, complete in this genome):
Step 1: L-Aspartate <=> 4-Phospho-L-aspartate. ATP + L-Aspartate <=> ADP + 4-Phospho-L-aspartate (R00480, EC 2.7.2.4). Catalysed by aspartate kinase: DC008_18740.
Step 2: 4-Phospho-L-aspartate <=> L-Aspartate 4-semialdehyde. L-Aspartate 4-semialdehyde + Orthophosphate + NADP+ <=> 4-Phospho-L-aspartate + NADPH + H+ (R02291, EC 1.2.1.11). Catalysed by aspartate-semialdehyde dehydrogenase: DC008_11590, DC008_18745.
Step 3: L-Aspartate 4-semialdehyde <=> L-2,4-Diaminobutanoate. L-Glutamate + L-Aspartate 4-semialdehyde <=> 2-Oxoglutarate + L-2,4-Diaminobutanoate (R06977, EC 2.6.1.76). Catalysed by diaminobutyrate-2-oxoglutarate transaminase: ectB (DC008_07560), DC008_26170.
Step 4: L-2,4-Diaminobutanoate <=> N(gamma)-Acetyldiaminobutyrate. L-2,4-Diaminobutanoate + Acetyl-CoA <=> N(gamma)-Acetyldiaminobutyrate + CoA (R06978, EC 2.3.1.178). Catalysed by L-2,4-diaminobutyric acid acetyltransferase: ectA (DC008_07555).
Step 5: N(gamma)-Acetyldiaminobutyrate <=> Ectoine. N(gamma)-Acetyldiaminobutyrate <=> H2O + Ectoine (R06979, EC 4.2.1.108). Catalysed by L-ectoine synthase: ectC (DC008_07565).

Assimilatory sulfate reduction, sulfate => H2S (module M00176, complete in this genome):
Step 1: Sulfate <=> Adenylyl sulfate. ATP + Sulfate <=> Diphosphate + Adenylyl sulfate (R00529, EC 2.7.7.4). Catalysed by sulfate adenylyltransferase subunit 1: DC008_27470; sulfate adenylyltransferase subunit 2: DC008_27475.
Step 2: Adenylyl sulfate <=> 3'-Phosphoadenylyl sulfate. ATP + Adenylyl sulfate <=> ADP + 3'-Phosphoadenylyl sulfate (R00509, EC 2.7.1.25). Catalysed by adenylylsulfate kinase: cysC (DC008_27480).
Step 3: 3'-Phosphoadenylyl sulfate <=> Sulfite. Thioredoxin + 3'-Phosphoadenylyl sulfate <=> Thioredoxin disulfide + Sulfite + Adenosine 3',5'-bisphosphate (R02021, EC 1.8.4.8). Catalysed by phosphoadenosine phosphosulfate reductase: DC008_27485.
Step 4: Sulfite <=> Hydrogen sulfide. Hydrogen sulfide + 6 Oxidized ferredoxin + 3 H2O <=> Sulfite + 6 Reduced ferredoxin + 6 H+ (R00859, EC 1.8.7.1). Catalysed by sulfite reductase (ferredoxin): DC008_27495.

Phosphate acetyltransferase-acetate kinase pathway, acetyl-CoA => acetate (module M00579, complete in this genome):
Step 1: Acetyl-CoA <=> Acetyl phosphate. Acetyl-CoA + Orthophosphate <=> CoA + Acetyl phosphate (R00230, EC 2.3.1.8). Catalysed by phosphate acetyltransferase: DC008_24320.
Step 2: Acetyl phosphate <=> Acetate. ATP + Acetate <=> ADP + Acetyl phosphate (R00315, EC 2.7.2.1). Catalysed by acetate kinase: DC008_24315.

CAM (Crassulacean acid metabolism), dark (module M00168, complete in this genome):
Step 1: Phosphoenolpyruvate + CO2 <=> Oxaloacetate. Orthophosphate + Oxaloacetate <=> H2O + Phosphoenolpyruvate + CO2 (R00345, EC 4.1.1.31). Catalysed by phosphoenolpyruvate carboxylase: DC008_14195.
Step 2: Oxaloacetate <=> (S)-Malate. (S)-Malate + NAD+ <=> Oxaloacetate + NADH + H+ (R00342, EC 1.1.1.37). Catalysed by malate dehydrogenase: DC008_21435.

Reductive citrate cycle (Arnon-Buchanan cycle) (module M00173, partly present):
Step 1: Acetyl-CoA <=> Pyruvate. 2 Reduced ferredoxin + Acetyl-CoA + CO2 + 2 H+ <=> 2 Oxidized ferredoxin + Pyruvate + CoA (R01196, EC 1.2.7.11). Catalysed by 2-oxoglutarate/2-oxoacid ferredoxin oxidoreductase subunit alpha: DC008_20365; 2-oxoglutarate/2-oxoacid ferredoxin oxidoreductase subunit beta: DC008_20360.
Step 2: Pyruvate <=> Phosphoenolpyruvate. ATP + Pyruvate + Orthophosphate <=> AMP + Phosphoenolpyruvate + Diphosphate (R00206, EC 2.7.9.1). Catalysed by pyruvate, orthophosphate dikinase: DC008_00485, DC008_10615, DC008_28115.
Step 3: Phosphoenolpyruvate <=> Oxaloacetate. Reaction R00345 (DC008_14195), as in step 1 of module M00168.
  Alternative to steps 2-3: Pyruvate <=> Oxaloacetate. ATP + Pyruvate + HCO3- <=> ADP + Orthophosphate + Oxaloacetate (R00344, EC 6.4.1.1). Catalysed by pyruvate carboxylase: DC008_03170.
Step 4: Oxaloacetate <=> (S)-Malate. Reaction R00342 (DC008_21435), as in step 2 of module M00168.
Step 5: (S)-Malate <=> Fumarate. (S)-Malate <=> Fumarate + H2O (R01082, EC 4.2.1.2). Catalysed by fumarate hydratase, class I: DC008_22440; fumarate hydratase, class II: aspA (DC008_22435).
Step 6: Fumarate <=> Succinate. Quinone + Succinate <=> Hydroquinone + Fumarate (R02164, EC 1.3.5.1). Catalysed by succinate dehydrogenase flavoprotein subunit: DC008_21660, DC008_22575, DC008_30735; succinate dehydrogenase iron-sulfur subunit: DC008_21655, DC008_22570, DC008_30740; succinate dehydrogenase cytochrome b subunit: sdhC (DC008_21670), DC008_30730; succinate dehydrogenase membrane anchor subunit: DC008_21665.
Step 7: Succinate <=> Succinyl-CoA. ATP + Succinate + CoA <=> ADP + Orthophosphate + Succinyl-CoA (R00405, EC 6.2.1.5). Catalysed by succinyl-CoA synthetase alpha subunit: DC008_21375, DC008_28890; succinyl-CoA synthetase beta subunit: DC008_21370, DC008_28885.
Step 8: Succinyl-CoA <=> 2-Oxoglutarate. 2 Reduced ferredoxin + Succinyl-CoA + CO2 + 2 H+ <=> 2 Oxidized ferredoxin + 2-Oxoglutarate + CoA (R01197, EC 1.2.7.11, 1.2.7.3). Catalysed by 2-oxoglutarate/2-oxoacid ferredoxin oxidoreductase subunit alpha: DC008_20365; 2-oxoglutarate/2-oxoacid ferredoxin oxidoreductase subunit beta: DC008_20360.
Step 9: 2-Oxoglutarate <=> Isocitrate. Isocitrate + NADP+ <=> 2-Oxoglutarate + CO2 + NADPH + H+ (R00267, EC 1.1.1.42). Catalysed by isocitrate dehydrogenase: DC008_30295.
Step 10: Isocitrate <=> cis-Aconitate. Isocitrate <=> cis-Aconitate + H2O (R01900, EC 4.2.1.3). Catalysed by aconitate hydratase: acnA (DC008_26905).
Step 11: cis-Aconitate <=> Citrate. Citrate <=> cis-Aconitate + H2O (R01325, EC 4.2.1.3). Catalysed by aconitate hydratase: acnA.
Step 12: Citrate <=> (3S)-Citryl-CoA. Reaction R01322.
Step 13: (3S)-Citryl-CoA <=> Oxaloacetate + Acetyl-CoA. Reaction R00354.

Reductive pentose phosphate cycle (Calvin cycle) (module M00165, partly present):
Step 1: CO2 + D-Ribulose 1,5-bisphosphate <=> 3-Phospho-D-glycerate. Reaction R00024.
Step 2: 3-Phospho-D-glycerate <=> 3-Phospho-D-glyceroyl phosphate. ATP + 3-Phospho-D-glycerate <=> ADP + 3-Phospho-D-glyceroyl phosphate (R01512, EC 2.7.2.3). Catalysed by phosphoglycerate kinase: pgk (DC008_07990).
Step 3: 3-Phospho-D-glyceroyl phosphate <=> D-Glyceraldehyde 3-phosphate. D-Glyceraldehyde 3-phosphate + Orthophosphate + NAD+ <=> 3-Phospho-D-glyceroyl phosphate + NADH + H+ (R01061, EC 1.2.1.12). Catalysed by glyceraldehyde 3-phosphate dehydrogenase (phosphorylating): gap (DC008_00460), DC008_03080, gap (DC008_07995), gap (DC008_33495).
Step 4: D-Glyceraldehyde 3-phosphate <=> Glycerone phosphate (R01015, EC 5.3.1.1). Catalysed by triosephosphate isomerase (TIM): DC008_07985.
Step 5: D-Glyceraldehyde 3-phosphate + Glycerone phosphate <=> D-Fructose 1,6-bisphosphate. D-Fructose 1,6-bisphosphate <=> Glycerone phosphate + D-Glyceraldehyde 3-phosphate (R01068, EC 4.1.2.13). Catalysed by fructose-bisphosphate aldolase, class II: DC008_03325, DC008_18570.
Step 6: D-Fructose 1,6-bisphosphate <=> D-Fructose 6-phosphate. D-Fructose 1,6-bisphosphate + H2O <=> D-Fructose 6-phosphate + Orthophosphate (R00762, EC 3.1.3.11). Catalysed by fructose-1,6-bisphosphatase II: glpX (DC008_22455).
Step 7: D-Fructose 6-phosphate + D-Glyceraldehyde 3-phosphate <=> D-Erythrose 4-phosphate + D-Xylulose 5-phosphate. Reaction R01067 (DC008_07900, DC008_28490, DC008_29130), as in step 8 of module M00004.
Step 8: D-Erythrose 4-phosphate + Glycerone phosphate <=> Sedoheptulose 1,7-bisphosphate. Sedoheptulose 1,7-bisphosphate <=> Glycerone phosphate + D-Erythrose 4-phosphate (R01829, EC 4.1.2.13). Catalysed by fructose-bisphosphate aldolase, class II: DC008_03325, DC008_18570.
Step 9: From the product of step 7: D-Erythrose 4-phosphate + D-Fructose 6-phosphate <=> Sedoheptulose 7-phosphate + D-Glyceraldehyde 3-phosphate. Reaction R08575 (tal), as in step 7 of module M00004.
Step 10: From the product of step 8: Sedoheptulose 1,7-bisphosphate <=> Sedoheptulose 7-phosphate. Reaction R01845.
Step 11: Sedoheptulose 7-phosphate + D-Glyceraldehyde 3-phosphate <=> D-Ribose 5-phosphate + D-Xylulose 5-phosphate. Reaction R01641 (DC008_07900, DC008_28490, DC008_29130), as in step 6 of module M00004.
Step 12: D-Ribose 5-phosphate <=> D-Ribulose 5-phosphate. Reaction R01056 (DC008_03305, DC008_11395), as in step 5 of module M00004.
Step 13: From the product of step 11: D-Xylulose 5-phosphate <=> D-Ribulose 5-phosphate. Reaction R01529 (rpe), as in step 4 of module M00004.
Step 14: D-Ribulose 5-phosphate <=> D-Ribulose 1,5-bisphosphate. Reaction R01523.

Lysine degradation, bacteria, L-lysine => glutarate => succinate/acetyl-CoA (module M00957, partly present):
Step 1: L-Lysine <=> 5-Aminopentanamide. L-Lysine + Oxygen <=> 5-Aminopentanamide + CO2 + H2O (R00449, EC 1.13.12.2). Catalysed by lysine 2-monooxygenase: DC008_05320.
Step 2: 5-Aminopentanamide <=> 5-Aminopentanoate. 5-Aminopentanamide + H2O <=> 5-Aminopentanoate + Ammonia (R02273, EC 3.5.1.30). Catalysed by 5-aminopentanamidase: DC008_05325.
Step 3: 5-Aminopentanoate <=> 5-Oxopentanoate. 5-Aminopentanoate + 2-Oxoglutarate <=> 5-Oxopentanoate + L-Glutamate (R02274, EC 2.6.1.48). Catalysed by 4-aminobutyrate aminotransferase / (S)-3-amino-2-methylpropionate transaminase / 5-aminovalerate transaminase: gabT (DC008_25485).
Step 4: 5-Oxopentanoate <=> Glutarate. 5-Oxopentanoate + NAD+ + H2O <=> Glutarate + NADH + H+ (R02401, EC 1.2.1.20). Catalysed by succinate-semialdehyde dehydrogenase / glutarate-semialdehyde dehydrogenase: DC008_04240, gabD2 (DC008_21220).
Step 5: Glutarate + 2-Oxoglutarate <=> (S)-2-Hydroxyglutarate + Succinate. Reaction R12216.
Step 6: (S)-2-Hydroxyglutarate <=> 2-Oxoglutarate. (S)-2-Hydroxyglutarate + Quinone <=> 2-Oxoglutarate + Hydroquinone (R12217, EC 1.1.5.13). Catalysed by (S)-2-hydroxyglutarate dehydrogenase: DC008_16290.
Step 7: From the product of step 4: Glutarate <=> Glutaryl-CoA. Reaction R13035.
Step 8: Glutaryl-CoA <=> Crotonoyl-CoA. Glutaryl-CoA + Electron-transferring flavoprotein <=> Crotonoyl-CoA + Reduced electron-transferring flavoprotein + CO2 (R02488, EC 1.3.8.6). Catalysed by glutaryl-CoA dehydrogenase: DC008_06875.
Step 9: Crotonoyl-CoA <=> (S)-3-Hydroxybutanoyl-CoA. (S)-3-Hydroxybutanoyl-CoA <=> Crotonoyl-CoA + H2O (R03026, EC 4.2.1.17). Catalysed by enoyl-CoA hydratase: DC008_24485; 3-hydroxyacyl-CoA dehydrogenase / enoyl-CoA hydratase / 3-hydroxybutyryl-CoA epimerase: DC008_29515.
Step 10: (S)-3-Hydroxybutanoyl-CoA <=> Acetoacetyl-CoA. (S)-3-Hydroxybutanoyl-CoA + NAD+ <=> Acetoacetyl-CoA + NADH + H+ (R01975, EC 1.1.1.35). Catalysed by 3-hydroxyacyl-CoA dehydrogenase / enoyl-CoA hydratase / 3-hydroxybutyryl-CoA epimerase: DC008_29515.
Step 11: Acetoacetyl-CoA <=> Acetyl-CoA. 2 Acetyl-CoA <=> CoA + Acetoacetyl-CoA (R00238, EC 2.3.1.16, 2.3.1.9). Catalysed by acetyl-CoA C-acetyltransferase: DC008_02715, DC008_08460, DC008_09960, DC008_13925, DC008_20105, DC008_24135, DC008_29510; acetyl-CoA acyltransferase: DC008_08460, DC008_09960, DC008_04700, DC008_26995.

Phenylacetate degradation, phenylaxetate => acetyl-CoA/succinyl-CoA (module M00878, partly present):
Step 1: Phenylacetic acid <=> Phenylacetyl-CoA. ATP + Phenylacetic acid + CoA <=> AMP + Diphosphate + Phenylacetyl-CoA (R02539, EC 6.2.1.30). Catalysed by phenylacetate-CoA ligase: paaF (DC008_02750).
Step 2: Phenylacetyl-CoA <=> 2-(1,2-Epoxy-1,2-dihydrophenyl)acetyl-CoA. Phenylacetyl-CoA + Oxygen + NADPH + H+ <=> 2-(1,2-Epoxy-1,2-dihydrophenyl)acetyl-CoA + H2O + NADP+ (R09838, EC 1.14.13.149). Catalysed by ring-1,2-phenylacetyl-CoA epoxidase subunit PaaA: DC008_03790; ring-1,2-phenylacetyl-CoA epoxidase subunit PaaB: DC008_03785; ring-1,2-phenylacetyl-CoA epoxidase subunit PaaC: paaI (DC008_03780); ring-1,2-phenylacetyl-CoA epoxidase subunit PaaD: paaJ (DC008_03775); ring-1,2-phenylacetyl-CoA epoxidase subunit PaaE: paaK (DC008_03770).
Step 3: 2-(1,2-Epoxy-1,2-dihydrophenyl)acetyl-CoA <=> 2-Oxepin-2(3H)-ylideneacetyl-CoA (R09837, EC 5.3.3.18). Catalysed by 2-(1,2-epoxy-1,2-dihydrophenyl)acetyl-CoA isomerase: DC008_14965, DC008_22780.
Step 4: 2-Oxepin-2(3H)-ylideneacetyl-CoA <=> 3-Oxo-5,6-dehydrosuberyl-CoA semialdehyde. Reaction R09836.
Step 5: 3-Oxo-5,6-dehydrosuberyl-CoA semialdehyde <=> 3-Oxo-5,6-dehydrosuberyl-CoA. Reaction R09820.
Step 6: 3-Oxo-5,6-dehydrosuberyl-CoA <=> 5-Carboxy-2-pentenoyl-CoA. 3-Oxo-5,6-dehydrosuberyl-CoA + CoA <=> 5-Carboxy-2-pentenoyl-CoA + Acetyl-CoA (R09839, EC 2.3.1.223). Catalysed by 2-(1,2-epoxy-1,2-dihydrophenyl)acetyl-CoA isomerase: DC008_14965, DC008_22780.
Step 7: 5-Carboxy-2-pentenoyl-CoA <=> (3S)-3-Hydroxyadipyl-CoA. 5-Carboxy-2-pentenoyl-CoA + H2O <=> (3S)-3-Hydroxyadipyl-CoA (R06942, EC 4.2.1.17). Catalysed by enoyl-CoA hydratase: DC008_24485; 3-hydroxyacyl-CoA dehydrogenase / enoyl-CoA hydratase / 3-hydroxybutyryl-CoA epimerase: DC008_29515.
Step 8: (3S)-3-Hydroxyadipyl-CoA <=> 3-Oxoadipyl-CoA. (3S)-3-Hydroxyadipyl-CoA + NAD+ <=> 3-Oxoadipyl-CoA + NADH + H+ (R06941, EC 1.1.1.157, 1.1.1.35). Catalysed by 3-hydroxybutyryl-CoA dehydrogenase: DC008_05985, DC008_17795, DC008_24065, DC008_28385; 3-hydroxyacyl-CoA dehydrogenase / enoyl-CoA hydratase / 3-hydroxybutyryl-CoA epimerase: DC008_29515.
Step 9: 3-Oxoadipyl-CoA <=> Succinyl-CoA. Succinyl-CoA + Acetyl-CoA <=> CoA + 3-Oxoadipyl-CoA (R00829, EC 2.3.1.16). Catalysed by acetyl-CoA acyltransferase: DC008_08460, DC008_09960, DC008_04700, DC008_26995.

F420 biosynthesis, archaea (module M00378, partly present):
Step 1: 5-Amino-6-(1-D-ribitylamino)uracil <=> 5-Amino-5-(4-hydroxybenzyl)-6-(D-ribitylimino)-5,6-dihydrouracil. 5-Amino-6-(1-D-ribitylamino)uracil + L-Tyrosine + S-Adenosyl-L-methionine <=> 5-Amino-5-(4-hydroxybenzyl)-6-(D-ribitylimino)-5,6-dihydrouracil + Iminoglycine + L-Methionine + 5'-Deoxyadenosine (R12161, EC 2.5.1.147). Catalysed by FO synthase: fbiC (DC008_14780).
Step 2: 5-Amino-5-(4-hydroxybenzyl)-6-(D-ribitylimino)-5,6-dihydrouracil <=> 7,8-Didemethyl-8-hydroxy-5-deazariboflavin. 5-Amino-5-(4-hydroxybenzyl)-6-(D-ribitylimino)-5,6-dihydrouracil + S-Adenosyl-L-methionine <=> 7,8-Didemethyl-8-hydroxy-5-deazariboflavin + Ammonia + L-Methionine + 5'-Deoxyadenosine (R12162, EC 4.3.1.32). Catalysed by FO synthase: fbiC.
Step 3: New starting compound: (2S)-2-Phospholactate <=> (2S)-Lactyl-2-diphospho-5'-guanosine. (2S)-2-Phospholactate + GTP <=> (2S)-Lactyl-2-diphospho-5'-guanosine + Diphosphate (R09397, EC 2.7.7.68). Catalysed by 2-phospho-L-lactate/phosphoenolpyruvate guanylyltransferase: cofC (DC008_24980).
Step 4: (2S)-Lactyl-2-diphospho-5'-guanosine + 7,8-Didemethyl-8-hydroxy-5-deazariboflavin <=> Coenzyme F420-0. 7,8-Didemethyl-8-hydroxy-5-deazariboflavin + (2S)-Lactyl-2-diphospho-5'-guanosine <=> Coenzyme F420-0 + GMP (R09398, EC 2.7.8.28). Catalysed by LPPG:FO 2-phospho-L-lactate transferase: DC008_13670.
Step 5: Coenzyme F420-0 <=> Coenzyme F420-1. Coenzyme F420-0 + GTP + L-Glutamate <=> Coenzyme F420-1 + GDP + Orthophosphate (R09399, EC 6.3.2.31). Catalysed by dehydro coenzyme F420 reductase / coenzyme F420-0:L-glutamate ligase / coenzyme F420-1:gamma-L-glutamate ligase: DC008_13675.
Step 6: Coenzyme F420-1 <=> Coenzyme F420. Coenzyme F420-1 + GTP + L-Glutamate <=> Coenzyme F420 + GDP + Orthophosphate (R09400, EC 6.3.2.34). Catalysed by dehydro coenzyme F420 reductase / coenzyme F420-0:L-glutamate ligase / coenzyme F420-1:gamma-L-glutamate ligase: DC008_13675.

Semi-phosphorylative Entner-Doudoroff pathway, gluconate => glycerate-3P (module M00308, partly present):
Step 1: D-Gluconic acid <=> 2-Dehydro-3-deoxy-D-gluconate. Reaction R01538.
Step 2: 2-Dehydro-3-deoxy-D-gluconate <=> 2-Dehydro-3-deoxy-6-phospho-D-gluconate. ATP + 2-Dehydro-3-deoxy-D-gluconate <=> ADP + 2-Dehydro-3-deoxy-6-phospho-D-gluconate (R01541, EC 2.7.1.45). Catalysed by 2-dehydro-3-deoxygluconokinase: DC008_02200, DC008_22225.
Step 3: 2-Dehydro-3-deoxy-6-phospho-D-gluconate <=> D-Glyceraldehyde 3-phosphate + Pyruvate (R05605, EC 4.1.2.14). Catalysed by 2-dehydro-3-deoxyphosphogluconate aldolase / (4S)-4-hydroxy-2-oxoglutarate aldolase: DC008_02210, DC008_09795.
Step 4: D-Glyceraldehyde 3-phosphate <=> 3-Phospho-D-glyceroyl phosphate. Reaction R01061 (gap, DC008_03080), as in step 3 of module M00165.
Step 5: 3-Phospho-D-glyceroyl phosphate <=> 3-Phospho-D-glycerate. Reaction R01512 (pgk), as in step 2 of module M00165.

Dissimilatory nitrate reduction, nitrate => ammonia (module M00530, partly present):
Step 1: Nitrate <=> Nitrite. Nitrite + Acceptor + H2O <=> Nitrate + Reduced acceptor (R00798, EC 1.7.99.-). Catalysed by nitrate reductase / nitrite oxidoreductase, beta subunit: DC008_28675. Alternatively: Nitrate + Hydroquinone <=> Nitrite + Quinone + H2O (R09497, EC 1.7.5.1). Catalysed by nitrate reductase / nitrite oxidoreductase, beta subunit: DC008_28675.
Step 2: Nitrite <=> Ammonia. Ammonia + 3 NAD+ + 2 H2O <=> Nitrite + 3 NADH + 3 H+ (R00787, EC 1.7.1.15). Catalysed by nitrite reductase (NADH) large subunit: DC008_10585; nitrite reductase (NADH) small subunit: nirD (DC008_10590).

Further reactions:
  Acetyl-CoA <=> Malonyl-CoA. ATP + Acetyl-CoA + HCO3- <=> ADP + Orthophosphate + Malonyl-CoA (R00742, EC 6.4.1.2). Catalysed by acetyl-CoA/propionyl-CoA/long-chain acyl-CoA carboxylase, biotin carboxylase, biotin carboxyl carrier protein: DC008_13190, DC008_21960.
  3-Hydroxypropionyl-CoA <=> Propenoyl-CoA. 3-Hydroxypropionyl-CoA <=> Propenoyl-CoA + H2O (R03045, EC 4.2.1.17). Catalysed by enoyl-CoA hydratase: DC008_24485; 3-hydroxyacyl-CoA dehydrogenase / enoyl-CoA hydratase / 3-hydroxybutyryl-CoA epimerase: DC008_29515.
  Propanoyl-CoA <=> (S)-Methylmalonyl-CoA. ATP + Propanoyl-CoA + HCO3- <=> ADP + Orthophosphate + (S)-Methylmalonyl-CoA (R01859, EC 6.4.1.3). Catalysed by acetyl-CoA/propionyl-CoA/long-chain acyl-CoA carboxylase, biotin carboxylase, biotin carboxyl carrier protein: DC008_13190, DC008_21960; propionyl-CoA/long-chain acyl-CoA carboxylase carboxyl transferase subunit: DC008_21980; acyl-CoA carboxylase epsilon subunit: DC008_21975.
  (S)-Methylmalonyl-CoA <=> (R)-Methylmalonyl-CoA. (R)-Methylmalonyl-CoA <=> (S)-Methylmalonyl-CoA (R02765, EC 5.1.99.1). Catalysed by methylmalonyl-CoA/ethylmalonyl-CoA epimerase: mce (DC008_24130).
  (R)-Methylmalonyl-CoA <=> Succinyl-CoA (R00833, EC 5.4.99.2). Catalysed by methylmalonyl-CoA mutase: DC008_28270, DC008_28275; methylmalonyl-CoA mutase, N-terminal domain: DC008_21735.
  Acetaldehyde <=> Acetyl-CoA. Acetaldehyde + CoA + NAD+ <=> Acetyl-CoA + NADH + H+ (R00228, EC 1.2.1.10). Catalysed by acetaldehyde dehydrogenase / alcohol dehydrogenase: DC008_00500.
  (2S)-Ethylmalonyl-CoA <=> (2R)-Ethylmalonyl-CoA (R09979, EC 5.1.99.1). Catalysed by methylmalonyl-CoA/ethylmalonyl-CoA epimerase: mce.
  (2R)-Ethylmalonyl-CoA <=> (2S)-Methylsuccinyl-CoA (R09292, EC 5.4.99.63). Catalysed by ethylmalonyl-CoA mutase: DC008_28370.
  Oxaloacetate + Acetyl-CoA <=> Citrate. Citrate + CoA <=> Acetyl-CoA + H2O + Oxaloacetate (R00351, EC 2.3.3.1). Catalysed by citrate synthase: DC008_12070, DC008_15125, DC008_26320, DC008_26325.
  Isocitrate <=> Oxalosuccinate. Isocitrate + NADP+ <=> Oxalosuccinate + NADPH + H+ (R01899, EC 1.1.1.42). Catalysed by isocitrate dehydrogenase: DC008_30295.
  Oxalosuccinate <=> 2-Oxoglutarate. Oxalosuccinate <=> 2-Oxoglutarate + CO2 (R00268, EC 1.1.1.42). Catalysed by isocitrate dehydrogenase: DC008_30295.
  2-Oxoglutarate <=> L-Glutamate. L-Glutamate + NADP+ + H2O <=> 2-Oxoglutarate + Ammonia + NADPH + H+ (R00248, EC 1.4.1.13, 1.4.1.3, 1.4.1.4). Catalysed by glutamate dehydrogenase (NAD(P)+): DC008_29725; glutamate dehydrogenase (NADP+): DC008_20790; glutamate synthase (NADPH) large chain: DC008_08505; glutamate synthase (NADPH) small chain: gltD (DC008_08165), gltD (DC008_08500).
  Glycine <=> L-Serine. 5,10-Methylenetetrahydrofolate + Glycine + H2O <=> Tetrahydrofolate + L-Serine (R00945, EC 2.1.2.1). Catalysed by glycine hydroxymethyltransferase: DC008_21515, DC008_23965, DC008_24510.
  D-Glycerate <=> 2-Phospho-D-glycerate. D-Glycerate + ATP <=> 2-Phospho-D-glycerate + ADP (R08572, EC 2.7.1.165). Catalysed by glycerate 2-kinase: DC008_28340.
  2-Phospho-D-glycerate <=> Phosphoenolpyruvate. 2-Phospho-D-glycerate <=> Phosphoenolpyruvate + H2O (R00658, EC 4.2.1.11). Catalysed by enolase 1/2/3: DC008_14005.
  trans-Cinnamate <=> cis-3-(3-Carboxyethenyl)-3,5-cyclohexadiene-1,2-diol. trans-Cinnamate + Oxygen + NADH + H+ <=> cis-3-(3-Carboxyethenyl)-3,5-cyclohexadiene-1,2-diol + NAD+ (R06783, EC 1.14.12.19). Catalysed by 3-phenylpropionate/trans-cinnamate dioxygenase ferredoxin reductase component: DC008_08915, DC008_10525.
  p-Tolualdehyde <=> Toluate. p-Tolualdehyde + NADP+ + H2O <=> Toluate + NADPH + H+ (R05289, EC 1.2.1.28). Catalysed by benzaldehyde dehydrogenase (NAD): DC008_31005.
  2-Methylbenzaldehyde <=> o-Toluate. 2-Methylbenzaldehyde + NADP+ + H2O <=> o-Toluate + NADPH + H+ (R05663, EC 1.2.1.28). Catalysed by benzaldehyde dehydrogenase (NAD): DC008_31005.
  3-Methylbenzaldehyde <=> m-Methylbenzoate. 3-Methylbenzaldehyde + NADP+ + H2O <=> m-Methylbenzoate + NADPH + H+ (R05664, EC 1.2.1.28). Catalysed by benzaldehyde dehydrogenase (NAD): DC008_31005.
  Acetate <=> Acetyl-CoA. ATP + Acetate + CoA <=> AMP + Diphosphate + Acetyl-CoA (R00235, EC 6.2.1.1). Catalysed by acetyl-CoA synthetase: acs (DC008_19100), DC008_27860.
  10-Formyltetrahydrofolate <=> 5,10-Methenyltetrahydrofolate. 5,10-Methenyltetrahydrofolate + H2O <=> 10-Formyltetrahydrofolate + H+ (R01655, EC 3.5.4.9). Catalysed by methylenetetrahydrofolate dehydrogenase (NADP+) / methenyltetrahydrofolate cyclohydrolase: DC008_21415.
  5,10-Methenyltetrahydrofolate <=> 5,10-Methylenetetrahydrofolate. 5,10-Methylenetetrahydrofolate + NADP+ <=> 5,10-Methenyltetrahydrofolate + NADPH (R01220, EC 1.5.1.5). Catalysed by methylenetetrahydrofolate dehydrogenase (NADP+) / methenyltetrahydrofolate cyclohydrolase: DC008_21415.
  5,10-Methylenetetrahydrofolate <=> 5-Methyltetrahydrofolate. 5-Methyltetrahydrofolate + NAD+ <=> 5,10-Methylenetetrahydrofolate + NADH + H+ (R07168, EC 1.5.1.54). Catalysed by methylenetetrahydrofolate reductase (NADH): metF (DC008_08900).
  Maleic acid <=> Fumarate (R01087, EC 5.2.1.1). Catalysed by maleate isomerase: DC008_12470.
  (2R)-O-Phospho-3-sulfolactate <=> (2R)-3-Sulfolactate. (2R)-O-Phospho-3-sulfolactate + H2O <=> (2R)-3-Sulfolactate + Orthophosphate (R05789, EC 3.1.3.71). Catalysed by 2-phosphosulfolactate phosphatase: DC008_01745.
  (2R)-3-Sulfolactate <=> 3-Sulfopyruvate. (2R)-3-Sulfolactate + NAD+ <=> 3-Sulfopyruvate + NADH + H+ (R07136, EC 1.1.1.37). Catalysed by malate dehydrogenase: DC008_21435.
  D-Galactonate <=> 2-Dehydro-3-deoxy-D-galactonate. D-Galactonate <=> 2-Dehydro-3-deoxy-D-galactonate + H2O (R03033, EC 4.2.1.6). Catalysed by galactonate dehydratase: DC008_02220, DC008_10275.
  5-Carboxymethyl-2-hydroxymuconate <=> 5-Carboxy-2-oxohept-3-enedioate (R04379, EC 5.3.3.10). Catalysed by 5-carboxymethyl-2-hydroxymuconate isomerase: DC008_09465.
  3-Oxopropanoate <=> Acetyl-CoA. 3-Oxopropanoate + CoA + NAD+ <=> Acetyl-CoA + CO2 + NADH + H+ (R00705, EC 1.2.1.18, 1.2.1.27). Catalysed by malonate-semialdehyde dehydrogenase (acetylating) / methylmalonate-semialdehyde dehydrogenase: mmsA (DC008_12015), mmsA (DC008_30010).
  3-Oxopropanoate <=> Acetyl-CoA. 3-Oxopropanoate + CoA + NADP+ <=> Acetyl-CoA + CO2 + NADPH + H+ (R00706, EC 1.2.1.18). Catalysed by malonate-semialdehyde dehydrogenase (acetylating) / methylmalonate-semialdehyde dehydrogenase: mmsA.
  D-Fructose 6-phosphate <=> D-Fructose 1,6-bisphosphate. ATP + D-Fructose 6-phosphate <=> ADP + D-Fructose 1,6-bisphosphate (R00756, EC 2.7.1.11). Catalysed by ATP-dependent phosphofructokinase / diphosphate-dependent phosphofructokinase: DC008_04275, DC008_08995, DC008_24325.
  2-Oxo-2,3-dihydrofuran-5-acetate <=> 3-Oxoadipate. 2-Oxo-2,3-dihydrofuran-5-acetate + H2O <=> 3-Oxoadipate (R02991, EC 3.1.1.24). Catalysed by 3-oxoadipate enol-lactonase / 4-carboxymuconolactone decarboxylase: pcaC (DC008_28150), DC008_29370.
  Benzaldehyde <=> Benzoate. Benzaldehyde + NAD+ + H2O <=> Benzoate + NADH + H+ (R01419, EC 1.2.1.28). Catalysed by benzaldehyde dehydrogenase (NAD): DC008_31005.
  (Z)-But-2-ene-1,2,3-tricarboxylate <=> (2S,3R)-3-Hydroxybutane-1,2,3-tricarboxylate. (2S,3R)-3-Hydroxybutane-1,2,3-tricarboxylate <=> (Z)-But-2-ene-1,2,3-tricarboxylate + H2O (R04425, EC 4.2.1.99). Catalysed by aconitate hydratase A / 2-methylisocitrate dehydratase: acnA.
  Acetaldehyde <=> Acetate. Acetaldehyde + NAD+ + H2O <=> Acetate + NADH + H+ (R00710, EC 1.2.1.3). Catalysed by aldehyde dehydrogenase (NAD+): DC008_06630, DC008_09910, DC008_19310, DC008_21915.
  Acetate <=> Acetyl-CoA. ATP + Acetate + CoA <=> ADP + Acetyl-CoA + Orthophosphate (R00229, EC 6.2.1.13). Catalysed by acetate---CoA ligase (ADP-forming): DC008_14960.
  Acetaldehyde <=> Acetate. Acetaldehyde + NADP+ + H2O <=> Acetate + NADPH + H+ (R00711, EC 1.2.1.-). Catalysed by aldehyde dehydrogenase: DC008_04015.
  Glycolate <=> Glyoxylate. Glycolate + Oxygen <=> Glyoxylate + Hydrogen peroxide (R00475, EC 1.1.3.15). Catalysed by glycolate dehydrogenase FAD-linked subunit: DC008_12895.
  Glycolate <=> Glyoxylate. Glycolate + Acceptor <=> Glyoxylate + Reduced acceptor (R00476, EC 1.1.99.14). Catalysed by glycolate dehydrogenase FAD-linked subunit: DC008_12895.
  Fumarate + Acetoacetate <=> 4-Fumarylacetoacetate. Acetoacetate + Fumarate <=> 4-Fumarylacetoacetate + H2O (R01364, EC 3.7.1.2). Catalysed by fumarylacetoacetase: fahA (DC008_20280).
  (S)-Malate <=> Glyoxylate. (S)-Malate + CoA <=> Acetyl-CoA + H2O + Glyoxylate (R00472, EC 2.3.3.9). Catalysed by malate synthase: DC008_28015.
  Pyruvate <=> Phosphoenolpyruvate. ATP + Pyruvate <=> ADP + Phosphoenolpyruvate (R00200, EC 2.7.1.40). Catalysed by pyruvate kinase: pyk (DC008_08380), pyk (DC008_24310).
  Phosphoenolpyruvate <=> Enolpyruvoyl-2-diphospho-5'-guanosine. Phosphoenolpyruvate + GTP <=> Enolpyruvoyl-2-diphospho-5'-guanosine + Diphosphate (R12646, EC 2.7.7.105). Catalysed by 2-phospho-L-lactate/phosphoenolpyruvate guanylyltransferase: cofC.
  Enolpyruvoyl-2-diphospho-5'-guanosine + 7,8-Didemethyl-8-hydroxy-5-deazariboflavin <=> Dehydro coenzyme F420-0. Enolpyruvoyl-2-diphospho-5'-guanosine + 7,8-Didemethyl-8-hydroxy-5-deazariboflavin <=> GMP + Dehydro coenzyme F420-0 (R12648, EC 2.7.8.28). Catalysed by LPPG:FO 2-phospho-L-lactate transferase: DC008_13670.
  Dehydro coenzyme F420-0 <=> Coenzyme F420-0. Coenzyme F420-0 + FMN <=> Dehydro coenzyme F420-0 + Reduced FMN (R12720, EC 1.3.8.17). Catalysed by dehydro coenzyme F420 reductase / coenzyme F420-0:L-glutamate ligase / coenzyme F420-1:gamma-L-glutamate ligase: DC008_13675.
  Pyruvate <=> Acetyl-CoA. Pyruvate + CoA + NAD+ <=> Acetyl-CoA + CO2 + NADH + H+ (R00209, EC 1.2.1.104). Catalysed by pyruvate dehydrogenase E1 component: aceE (DC008_09305), aceE (DC008_10130); dihydrolipoyl dehydrogenase: lpdA (DC008_03425), lpdA (DC008_09290); pyruvate dehydrogenase E2 component (dihydrolipoyllysine-residue acetyltransferase): sucB (DC008_09295).
  Pyruvate <=> Acetyl-CoA. Acetyl-CoA + Formate <=> CoA + Pyruvate (R00212, EC 2.3.1.54). Catalysed by formate C-acetyltransferase: DC008_00475.
  Succinate semialdehyde <=> Succinate. Succinate semialdehyde + NAD+ + H2O <=> Succinate + NADH + H+ (R00713, EC 1.2.1.16). Catalysed by succinate-semialdehyde dehydrogenase / glutarate-semialdehyde dehydrogenase: DC008_04240, gabD2.
  Succinate semialdehyde <=> Succinate. Succinate semialdehyde + NADP+ + H2O <=> Succinate + NADPH + H+ (R00714, EC 1.2.1.16, 1.2.1.79). Catalysed by succinate-semialdehyde dehydrogenase / glutarate-semialdehyde dehydrogenase: DC008_04240, gabD2.
  (S)-3-Hydroxybutanoyl-CoA <=> Acetoacetyl-CoA. (S)-3-Hydroxybutanoyl-CoA + NADP+ <=> Acetoacetyl-CoA + NADPH + H+ (R01976, EC 1.1.1.157). Catalysed by 3-hydroxybutyryl-CoA dehydrogenase: DC008_05985, DC008_17795, DC008_24065, DC008_28385.
  Oxaloacetate <=> Phosphoenolpyruvate. GTP + Oxaloacetate <=> GDP + Phosphoenolpyruvate + CO2 (R00431, EC 4.1.1.32). Catalysed by phosphoenolpyruvate carboxykinase (GTP): DC008_22190.
  Oxaloacetate <=> Phosphoenolpyruvate. ITP + Oxaloacetate <=> IDP + Phosphoenolpyruvate + CO2 (R00726, EC 4.1.1.32). Catalysed by phosphoenolpyruvate carboxykinase (GTP): DC008_22190.
  Adipate semialdehyde <=> Adipate. Adipate semialdehyde + NADP+ + H2O <=> Adipate + NADPH + H+ (R05099, EC 1.2.1.4). Catalysed by NADP-dependent aldehyde dehydrogenase: DC008_07595.
  L-Glutamate <=> L-Glutamine. 2 L-Glutamate + NADP+ <=> L-Glutamine + 2-Oxoglutarate + NADPH + H+ (R00114, EC 1.4.1.13). Catalysed by glutamate synthase (NADPH) large chain: DC008_08505; glutamate synthase (NADPH) small chain: gltD.
  L-Glutamate <=> 2-Oxoglutarate. L-Glutamate + NAD+ + H2O <=> 2-Oxoglutarate + Ammonia + NADH + H+ (R00243, EC 1.4.1.2, 1.4.1.3). Catalysed by glutamate dehydrogenase (NAD(P)+): DC008_29725; glutamate dehydrogenase: DC008_13450.
  2-Oxoglutarate <=> Succinyl-CoA. 2-Oxoglutarate + CoA + NAD+ <=> Succinyl-CoA + CO2 + NADH + H+ (R08549, EC 1.2.1.105). Catalysed by dihydrolipoyl dehydrogenase: lpdA; multifunctional 2-oxoglutarate metabolism enzyme: kgd (DC008_23470).
  L-Glutamate <=> 4-Aminobutanoate. L-Glutamate <=> 4-Aminobutanoate + CO2 (R00261, EC 4.1.1.15). Catalysed by glutamate decarboxylase: DC008_19330.
